One subsystem of GCF_009876375.1 (pascalaldo/bigg_models_data), a genome-scale metabolic model of an organism or community that the file does not name: 8 reactions and 6 genes.
The model file names no subsystems; reactions are grouped by the subsystem or pathway that their identifiers have in BiGG, VMH, KEGG or MetaCyc, so a group may be only a fragment of its pathway.

1. Beta glucosidase  cellobiose, EC 3.2.1.21, 3.2.1.74
   Cellobiose + H2O => 2 D-Glucose  (extracellular space)
   Genes: CLOINNGCF_009876375_12980 or CLOINNGCF_009876375_18045
   KEGG R00306, R06104; MetaNetX MNXR96241

2. Beta glucosidase  methyl alpha D glucoside, EC 3.2.1.21
   H2O + Alpha Methyl D glucoside => D-Glucose + Methanol  (extracellular space)
   Genes: CLOINNGCF_009876375_12980
   MetaNetX MNXR142673

3. Beta glucosidase, EC 3.2.1.21
   H2O + Beta Methylglucoside => D-Glucose + Methanol  (extracellular space)
   Genes: CLOINNGCF_009876375_12980
   MetaNetX MNXR96248

4. Glyoxalate carboligase, EC 4.1.1.47
   2 Glyoxylate + H+ => 2 Hydroxy 3 oxopropanoate + CO2  (cytosol)
   Rhea 10136, 10137; KEGG R00013; MetaNetX MNXR100303

5. 2 hydroxy 3 oxopropionate reductase  NAD, EC 1.1.1.60
   (R)-Glycerate + NAD+ <=> 2 Hydroxy 3 oxopropanoate + H+ + NADH  (cytosol)
   Genes: CLOINNGCF_009876375_06550
   Rhea 18845, 18846; KEGG R01745; MetaNetX MNXR100682

6. Inositol catabolic reactions  lumped
   2-Inosose + ATP => ADP + Dihydroxyacetone phosphate + 2 H+ + Malonate semialdehyde  (cytosol)
   Genes: CLOINNGCF_009876375_16005
   MetaNetX MNXR100843

7. B phosphoglucomutase, EC 5.4.2.6
   Beta D glucose 6 phosphate <=> Beta D Glucose 1 phosphate  (cytosol)
   Genes: CLOINNGCF_009876375_12950
   Rhea 20113, 20114; KEGG R02728; MetaNetX MNXR102549

8. Salicin 6 phosphate glucohydrolase, EC 3.2.1.86
   H2O + Salicin 6-phosphate => 2 Hydroxymethyl phenol + D-Glucose 6-phosphate  (cytosol)
   Genes: CLOINNGCF_009876375_11030 or CLOINNGCF_009876375_12980 or (CLOINNGCF_009876375_11030 and CLOINNGCF_009876375_12980)
   MetaNetX MNXR95104

Subsystem: Carbohydrates and related molecules